A KEGG organism pathway
Organism: Prochlorococcus marinus MIT 9211 (Prokaryotes > Bacteria > Cyanobacteriota > Prochlorococcus)
The steps and any description are KEGG's general ones. This genome's genes are matched to them by orthology.

[Reactions]
L-Tyrosine <=> 3-(4-Hydroxyphenyl)pyruvate. L-Tyrosine + 2-Oxoglutarate <=> 3-(4-Hydroxyphenyl)pyruvate + L-Glutamate (R00734, EC 2.6.1.1, 2.6.1.9). Catalysed by aspartate aminotransferase: aspC (P9211_07871); histidinol-phosphate aminotransferase: P9211_02041.

The pathway described above: Tyrosine metabolism - Prochlorococcus marinus MIT 9211
KEGG pathway pmj00350
Class: Metabolism > Amino acid metabolism
